beta-Alanine metabolism in Fusobacterium periodonticum (metagenomic species pangenome msp_1783)
Subsystem of Gut microbiome atlas model msp_1783, a genome-scale metabolic model of Fusobacterium periodonticum (metagenomic species pangenome msp_1783). It holds 4 reactions.
The model file names no subsystems; reactions are grouped by the subsystem or pathway that their identifiers have in BiGG, VMH, KEGG or MetaCyc, so a group may be only a fragment of its pathway.

- L-Aspartate + H+ => CO2 + beta-Alanine in the cytosol. L-Aspartate 1-carboxy-lyase (EC 4.1.1.11, 4.1.1.15), no gene assigned.
- ATP + beta-Alanine + Pantoate => PPi + AMP + PAN in the cytosol. (R)-Pantoate:beta-alanine ligase (AMP-forming) (EC 6.3.2.1), no gene assigned.
- H2O + NAD + 3-Aminopropanal => NADH + 2 H+ + beta-Alanine in the cytosol. beta-Aminopropion aldehyde:NAD+ oxidoreductase (EC 1.2.1.3), no gene assigned.
- Acrylyl-CoA + FADH2 => FAD + Propionyl-CoA in the cytosol. Propanoyl-CoA:(acceptor) 2,3-oxidoreductase (EC 1.3.99.3), no gene assigned.